Pathway: Pantothenate and CoA biosynthesis - Klebsiella variicola DX120E
KEGG pathway kvd00770
Organism: Klebsiella variicola DX120E (Prokaryotes > Bacteria > Enterobacteria > Klebsiella)
Projected from a reference pathway through KEGG orthologs, so not all of it need apply to this organism.
Class: Metabolism > Metabolism of cofactors and vitamins

Pantothenate biosynthesis, valine/L-aspartate => pantothenate (module M00119, complete in this genome)
Step 1: L-Valine <=> 3-Methyl-2-oxobutanoic acid. L-Valine + 2-Oxoglutarate <=> 3-Methyl-2-oxobutanoic acid + L-Glutamate (R01214, EC 2.6.1.42). Catalysed by branched-chain amino acid aminotransferase: KR75_08875.
Step 2: 3-Methyl-2-oxobutanoic acid => 2-Dehydropantoate. 5,10-Methylenetetrahydrofolate + 3-Methyl-2-oxobutanoic acid + H2O <=> Tetrahydrofolate + 2-Dehydropantoate (R01226, EC 2.1.2.11). Catalysed by 3-methyl-2-oxobutanoate hydroxymethyltransferase: KR75_12495.
Step 3: 2-Dehydropantoate <=> (R)-Pantoate. (R)-Pantoate + NADP+ <=> 2-Dehydropantoate + NADPH + H+ (R02472, EC 1.1.1.169). Catalysed by 2-dehydropantoate 2-reductase: KR75_13715, KR75_19600.
Step 4: New starting compound: L-Aspartate => beta-Alanine. L-Aspartate <=> beta-Alanine + CO2 (R00489, EC 4.1.1.11). Catalysed by aspartate 1-decarboxylase: KR75_12485.
Step 5: (R)-Pantoate + beta-Alanine => Pantothenate. ATP + (R)-Pantoate + beta-Alanine <=> AMP + Diphosphate + Pantothenate (R02473, EC 6.3.2.1). Catalysed by pantoate--beta-alanine ligase: KR75_12490.

Coenzyme A biosynthesis, pantothenate => CoA (module M00120, complete in this genome)
Step 1: Pantothenate => D-4'-Phosphopantothenate. ATP + Pantothenate <=> ADP + D-4'-Phosphopantothenate (R03018, EC 2.7.1.33). Catalysed by type I pantothenate kinase: KR75_09295.
Step 2: D-4'-Phosphopantothenate => (R)-4'-Phosphopantothenoyl-L-cysteine. CTP + D-4'-Phosphopantothenate + L-Cysteine <=> CMP + Diphosphate + (R)-4'-Phosphopantothenoyl-L-cysteine (R04231, EC 6.3.2.5). Catalysed by phosphopantothenoylcysteine decarboxylase / phosphopantothenate---cysteine ligase: KR75_07510.
Step 3: (R)-4'-Phosphopantothenoyl-L-cysteine => Pantetheine 4'-phosphate. (R)-4'-Phosphopantothenoyl-L-cysteine <=> Pantetheine 4'-phosphate + CO2 (R03269, EC 4.1.1.36). Catalysed by phosphopantothenoylcysteine decarboxylase / phosphopantothenate---cysteine ligase: KR75_07510.
Step 4: Pantetheine 4'-phosphate <=> Dephospho-CoA. ATP + Pantetheine 4'-phosphate <=> Diphosphate + Dephospho-CoA (R03035, EC 2.7.7.3). Catalysed by pantetheine-phosphate adenylyltransferase: KR75_07485.
Step 5: Dephospho-CoA => CoA. ATP + Dephospho-CoA <=> ADP + CoA (R00130, EC 2.7.1.24). Catalysed by dephospho-CoA kinase: KR75_12315.

Further reactions
* Pantetheine 4'-phosphate <=> Dephospho-CoA. Dephospho-CoA + H2O <=> Pantetheine 4'-phosphate + AMP (R03036, EC 3.6.1.9). Catalysed by nucleoside triphosphate diphosphatase: KR75_03255.
* CoA + Apo-[acyl-carrier protein] => Acyl-carrier protein + Adenosine 3',5'-bisphosphate. CoA + Apo-[acyl-carrier protein] <=> Adenosine 3',5'-bisphosphate + Acyl-carrier protein (R01625, EC 2.7.8.7). Catalysed by holo-[acyl-carrier protein] synthase: acpS (KR75_01955).
* Acyl-carrier protein => Pantetheine 4'-phosphate + Apo-[acyl-carrier protein]. Acyl-carrier protein + H2O <=> Pantetheine 4'-phosphate + Apo-[acyl-carrier protein] (R01623, EC 3.1.4.14). Catalysed by acyl carrier protein phosphodiesterase: KR75_13600.
* Pyruvate => (S)-2-Acetolactate. (S)-2-Acetolactate + CO2 <=> 2 Pyruvate (R00226, EC 2.2.1.6). Catalysed by acetolactate synthase I/II/III large subunit: KR75_12195, KR75_08865, KR75_23175, KR75_07965, KR75_03050; acetolactate synthase I/III small subunit: KR75_12200, KR75_07960; acetolactate synthase II small subunit: ilvM (KR75_08870).
* (S)-2-Acetolactate => (R)-2,3-Dihydroxy-3-methylbutanoate. (R)-2,3-Dihydroxy-3-methylbutanoate + NADP+ <=> (S)-2-Acetolactate + NADPH + H+ (R04439, EC 1.1.1.86). Catalysed by ketol-acid reductoisomerase: KR75_08895.
* (R)-2,3-Dihydroxy-3-methylbutanoate => 3-Methyl-2-oxobutanoic acid. (R)-2,3-Dihydroxy-3-methylbutanoate <=> 3-Methyl-2-oxobutanoic acid + H2O (R04441, EC 4.2.1.9). Catalysed by dihydroxy-acid dehydratase: KR75_08880.
* 3-Ureidopropionate => beta-Alanine. 3-Ureidopropionate + H2O <=> beta-Alanine + CO2 + Ammonia (R00905, EC 3.5.1.6). Catalysed by beta-ureidopropionase / N-carbamoyl-L-amino-acid hydrolase: KR75_16960, KR75_14730.
* Pantetheine => Pantetheine 4'-phosphate. ATP + Pantetheine <=> ADP + Pantetheine 4'-phosphate (R02971, EC 2.7.1.33). Catalysed by type I pantothenate kinase: KR75_09295.
* N-((R)-Pantothenoyl)-L-cysteine => (R)-4'-Phosphopantothenoyl-L-cysteine. ATP + N-((R)-Pantothenoyl)-L-cysteine <=> ADP + (R)-4'-Phosphopantothenoyl-L-cysteine (R04391, EC 2.7.1.33). Catalysed by type I pantothenate kinase: KR75_09295.

Modules complete in this genome
* Valine/isoleucine biosynthesis, pyruvate => valine / 2-oxobutanoate => isoleucine (M00019)
* Pantothenate biosynthesis, valine/L-aspartate => pantothenate (M00119)
* Coenzyme A biosynthesis, pantothenate => CoA (M00120)
